Pathway: Cobalamin transport and metabolism - Burkholderia pseudomallei NAU35A-3
KEGG pathway bpsa04980
Organism: Burkholderia pseudomallei NAU35A-3 (Prokaryotes > Bacteria > Betaproteobacteria > Burkholderia)
Genes are placed on KEGG's reference pathway by orthology. The organism may not use every step.
Class: Organismal Systems > Digestive system

Interactions and regulation (reference wiring, genes placed by orthology)
* Key: -> activation, -| inhibition, => induced expression, =| repressed expression, --- binding, -+- dissociation, ..> indirect effect, -/- lost interaction, ... state change.
* BBU_2719 [MMAB] -> Cob(II)alamin (binding/association)

Genes
* BBU_2719: ATP:cob(I)alamin adenosyltransferase, putative [K00798; EC 2.5.1.17]
* BBU_1737: homocysteine S-methyltransferase family protein [K00548; EC 2.1.1.13]
* metH (BBU_1738): methionine synthase [K00548; EC 2.1.1.13]
